One subsystem of SRR9219862.asm1 (Gibbons-Lab/2021_microbiome_course_data), a genome-scale metabolic model of an organism or community that the file does not name: 8 reactions and 7 genes.
The model file names no subsystems; reactions are grouped by the subsystem or pathway that their identifiers have in BiGG, VMH, KEGG or MetaCyc, so a group may be only a fragment of its pathway.

1. Benzoate 1,2-dioxygenase, EC 1.14.12.10
   Benzoate + H+ + NADH + O2 → Cis-1,2-Dihydroxycyclohexa-3,5-diene-1-carboxylate + NAD+  (cytosol)
   Genes: k141_89_96

2. 1,2-dihydrodihydroxybenzoate dehydrogenase, EC 1.3.1.25
   Cis-1,2-Dihydroxycyclohexa-3,5-diene-1-carboxylate + NAD+ → Catechol + CO2 + NADH  (cytosol)
   Genes: k141_1080_166 or k141_1212_83

3. 3-oxoadipate enol-lactone hydrolase, EC 3.1.1.24
   5-Oxo-4,5-dihydrofuran-2-acetate + H2O → 3-Oxoadipate + H+  (cytosol)

4. 3-oxoadipate CoA-transferase, EC 2.8.3.6
   3-Oxoadipate + Succinyl-CoA → 3-Oxoadipyl-CoA + Succinate  (cytosol)
   Genes: k141_84_11 and k141_84_12

5. VanillinNAD oxidoreductase, EC 1.2.1.67
   H2O + NAD+ + Vanillin → 2 H+ + NADH + Vanillate  (cytosol)
   Genes: k141_587_9

6. Vanillateoxygen oxidoreductase  demethylating, EC 1.14.13.82
   H+ + NADH + O2 + Vanillate → 3,4-Dihydroxybenzoate + Formaldehyde + H2O + NAD+  (cytosol)

7. Protocatechuate 3 4 dioxygenase, EC 1.13.11.3
   3,4-Dihydroxybenzoate + O2 → Cis,cis-Butadiene-1,2,4-tricarboxylate + 2 H+  (cytosol)

8. 3 carboxy cis cis muconate cycloisomerase, EC 5.5.1.2
   Cis,cis-Butadiene-1,2,4-tricarboxylate + H+ → 4-Carboxymuconolactone  (cytosol)
   Genes: k141_588_183

Subsystem: Aromatic Compounds Degradation, B Ketoadipate pathway